One subsystem of Achromobacter xylosoxidans GCA_036035015.1 (cristalzucsd/Achromobacter_xylosoxidans), a genome-scale metabolic model of Achromobacter xylosoxidans: 14 reactions and 12 genes.
The model file names no subsystems; reactions are grouped by the subsystem or pathway that their identifiers have in BiGG, VMH, KEGG or MetaCyc, so a group may be only a fragment of its pathway.

- 2 Undecaprenyl-diphospho-N-acetylmuramoyl-(N-acetylglucosamine)-L-ala-D-glu-meso-2,6-diaminopimeloyl-D-ala-D-ala [cytoplasm] => 2 H+ [cytoplasm] + Two linked disacharide pentapeptide murein units (uncrosslinked, middle of chain) [periplasm] + 2 Undecaprenyl diphosphate [cytoplasm]. Murein polymerizing transglycosylase, encoded by (G_MEC6413072__46__1 [MEC6413072.1] and G_MEC6408108__46__1 [MEC6408108.1]) or (G_MEC6413412__46__1 [MEC6413412.1] and G_MEC6413072__46__1 [MEC6413072.1]) or (G_MEC6410861__46__1 [MEC6410861.1] and G_MEC6413072__46__1 [MEC6413072.1]) or (G_MEC6408852__46__1 [MEC6408852.1] and G_MEC6413072__46__1 [MEC6413072.1]).
- Two linked disacharide pentapeptide murein units (uncrosslinked, middle of chain) [periplasm] + Undecaprenyl-diphospho-N-acetylmuramoyl-(N-acetylglucosamine)-L-ala-D-glu-meso-2,6-diaminopimeloyl-D-ala-D-ala [cytoplasm] => H+ [cytoplasm] + Undecaprenyl diphosphate [cytoplasm] + Three linked disacharide pentapeptide murein units (uncrosslinked, middle of chain) [periplasm]. Murein polymerizing transglycosylase 2 (three linked units), encoded by (G_MEC6413072__46__1 [MEC6413072.1] and G_MEC6408108__46__1 [MEC6408108.1]) or (G_MEC6413412__46__1 [MEC6413412.1] and G_MEC6413072__46__1 [MEC6413072.1]) or (G_MEC6410861__46__1 [MEC6410861.1] and G_MEC6413072__46__1 [MEC6413072.1]) or (G_MEC6408852__46__1 [MEC6408852.1] and G_MEC6413072__46__1 [MEC6413072.1]).
- Three linked disacharide pentapeptide murein units (uncrosslinked, middle of chain) => Three disacharide linked murein units (pentapeptide crosslinked tetrapeptide (A2pm->D-ala) tetrapeptide corsslinked tetrapeptide (A2pm->D-ala)) (middle of chain) + 2 D-Alanine in the periplasm. Murein crosslinking transpeptidase 1A:(A2pm->D-ala) (periplasm), encoded by (G_MEC6409041__46__1 [MEC6409041.1] and G_MEC6413076__46__1 [MEC6413076.1] and G_MEC6413412__46__1 [MEC6413412.1]) or (G_MEC6409041__46__1 [MEC6409041.1] and G_MEC6413076__46__1 [MEC6413076.1] and G_MEC6408852__46__1 [MEC6408852.1]).
- H2O + Three disacharide linked murein units (pentapeptide crosslinked tetrapeptide (A2pm->D-ala) tetrapeptide corsslinked tetrapeptide (A2pm->D-ala)) (middle of chain) => D-Alanine + Three disacharide linked murein units (tetrapeptide crosslinked tetrapeptide (A2pm->D-ala) & tetrapeptide corsslinked tetrapeptide (A2pm->D-ala)) (middle of chain) in the periplasm. Murein D,D-carboxypeptidase (murein5px4px4p) (periplasm) (EC 3.4.16.4), encoded by G_MEC6410094__46__1 [MEC6410094.1] or G_MEC6409868__46__1 [MEC6409868.1] or G_MEC6409868__46__1 [MEC6409868.1] or G_MEC6409041__46__1 [MEC6409041.1] or G_MEC6408934__46__1 [MEC6408934.1].
- Two linked disacharide pentapeptide murein units (uncrosslinked, middle of chain) + H2O => Two linked disacharide pentapeptide and tetrapeptide murein units (uncrosslinked, middle of chain) + D-Alanine in the periplasm. Murein D,D-carboxypeptidase (murein5p5p) (periplasm) (EC 3.4.16.4), encoded by G_MEC6410094__46__1 [MEC6410094.1] or G_MEC6409868__46__1 [MEC6409868.1] or G_MEC6409868__46__1 [MEC6409868.1] or G_MEC6409041__46__1 [MEC6409041.1] or G_MEC6408934__46__1 [MEC6408934.1].
- H2O + Two linked disacharide pentapeptide and tetrapeptide murein units (uncrosslinked, middle of chain) => Two linked disacharide tetrapeptide murein units (uncrosslinked, middle of chain) + D-Alanine in the periplasm. Murein D,D-carboxypeptidase (murein5p4p) (periplasm) (EC 3.4.16.4), encoded by G_MEC6410094__46__1 [MEC6410094.1] or G_MEC6409868__46__1 [MEC6409868.1] or G_MEC6409868__46__1 [MEC6409868.1] or G_MEC6409041__46__1 [MEC6409041.1] or G_MEC6408934__46__1 [MEC6408934.1].
- H2O + Two linked disacharide tetrapeptide murein units (uncrosslinked, middle of chain) => D-Alanine + Two linked disacharide tetrapeptide and tripeptide murein units (uncrosslinked, middle of chain) in the periplasm. Murein L,D-carboxypeptidase (murein4p4p) (periplasm) (EC 3.4.17.13), encoded by G_MEC6411694__46__1 [MEC6411694.1] or G_MEC6411943__46__1 [MEC6411943.1].
- H2O + Two linked disacharide tetrapeptide and tripeptide murein units (uncrosslinked, middle of chain) => Two linked disacharide tripeptide murein units (uncrosslinked, middle of chain) + D-Alanine in the periplasm. Murein L,D-carboxypeptidase (murein4p3p) (periplasm) (EC 3.4.17.13), encoded by G_MEC6411694__46__1 [MEC6411694.1] or G_MEC6411943__46__1 [MEC6411943.1].
- Two linked disacharide pentapeptide murein units (uncrosslinked, middle of chain) + H2O => D-Alanyl-D-alanine + Two linked disacharide pentapeptide and tripeptide murein units (uncrosslinked, middle of chain) in the periplasm. Murein L,D-carboxypeptidase (murein5p5p) (periplasm) (EC 3.4.17.13), encoded by G_MEC6411694__46__1 [MEC6411694.1] or G_MEC6411943__46__1 [MEC6411943.1].
- H2O + Two linked disacharide pentapeptide and tripeptide murein units (uncrosslinked, middle of chain) => D-Alanine + Two linked disacharide tetrapeptide and tripeptide murein units (uncrosslinked, middle of chain) in the periplasm. Murein D,D-carboxypeptidase (murein5p3p) (periplasm) (EC 3.4.16.4), encoded by G_MEC6410094__46__1 [MEC6410094.1] or G_MEC6409868__46__1 [MEC6409868.1] or G_MEC6409868__46__1 [MEC6409868.1] or G_MEC6409041__46__1 [MEC6409041.1] or G_MEC6408934__46__1 [MEC6408934.1].
- Two linked disacharide pentapeptide murein units (uncrosslinked, middle of chain) => Two disacharide linked murein units, pentapeptide crosslinked tetrapeptide (A2pm->D-ala) (middle of chain) + D-Alanine in the periplasm. Murein crosslinking transpeptidase 1A:(A2pm->D-ala) (periplasm), encoded by (G_MEC6409041__46__1 [MEC6409041.1] and G_MEC6413076__46__1 [MEC6413076.1] and G_MEC6413412__46__1 [MEC6413412.1]) or (G_MEC6409041__46__1 [MEC6409041.1] and G_MEC6413076__46__1 [MEC6413076.1] and G_MEC6408852__46__1 [MEC6408852.1]).
- H2O + Two disacharide linked murein units, pentapeptide crosslinked tetrapeptide (A2pm->D-ala) (middle of chain) => Two disacharide linked murein units, tetrapeptide corsslinked tetrapeptide (A2pm->D-ala) (middle of chain) + D-Alanine in the periplasm. Murein D,D-carboxypeptidase (murein5px4p) (periplasm) (EC 3.4.16.4), encoded by G_MEC6410094__46__1 [MEC6410094.1] or G_MEC6408934__46__1 [MEC6408934.1] or G_MEC6409868__46__1 [MEC6409868.1] or G_MEC6410094__46__1 [MEC6410094.1] or G_MEC6408934__46__1 [MEC6408934.1] or G_MEC6410094__46__1 [MEC6410094.1] or G_MEC6408934__46__1 [MEC6408934.1].
- H2O + Two disacharide linked murein units, pentapeptide crosslinked tetrapeptide (A2pm->D-ala) (middle of chain) => Two disacharide linked murein units, tripeptide crosslinked tetrapeptide (A2pm->D-ala) (middle of chain) + D-Alanyl-D-alanine in the periplasm. Murein L,D-carboxypeptidase (murein5px4p) (periplasm) (EC 3.4.17.13), encoded by G_MEC6411694__46__1 [MEC6411694.1] or G_MEC6411943__46__1 [MEC6411943.1].
- H2O + Two disacharide linked murein units, pentapeptide corsslinked tripeptide (A2pm->A2pm) (middle of chain) => D-Alanyl-D-alanine + Two disacharide linked murein units, tripeptide crosslinked tripeptide (A2pm->A2pm) (middle of chain) in the periplasm. Murein L,D-carboxypeptidase (murein5px3p) (periplasm) (EC 3.4.17.13), encoded by G_MEC6411694__46__1 [MEC6411694.1] or G_MEC6411943__46__1 [MEC6411943.1].

Subsystem: Murein Biosynthesis